akk_GCF_026072915.1 (Zhangjyfree/fast-mic-manuscript): pentose phosphate pathway (non-oxidative branch) II
Organism: an organism or community that the file does not name
19 reactions and 4 genes.

reaction | equation | compartment | EC | gene rule | PMID
rxn00551_c0: diphosphate:D-fructose-6-phosphate 1-phosphotransferase | PPi + D-fructose-6-phosphate -> Phosphate + H+ + D-fructose-1,6-bisphosphate | cytosol | 2.7.1.90 | NZ_AP025943_1_279 or NZ_AP025943_1_67 | -
rxn00786_c0: D-fructose-1,6-bisphosphate D-glyceraldehyde-3-phosphate-lyase (glycerone-phosphate-forming) | D-fructose-1,6-bisphosphate <-> Glycerone-phosphate + Glyceraldehyde3-phosphate | cytosol | 4.1.2.13 | NZ_AP025943_1_859 | -
rxn01334_c0: Sedoheptulose 1,7-bisphosphate D-glyceraldehyde-3-phosphate-lyase | Sedoheptulose 1,7-bisphosphate <-> Glycerone-phosphate + D-Erythrose4-phosphate | cytosol | 4.1.2.13 | NZ_AP025943_1_859 | -
rxn01870_c0: D-Fructose 1-phosphate D-glyceraldehyde-3-phosphate-lyase | D-fructose-1-phosphate <-> Glycerone-phosphate + D-Glyceraldehyde | cytosol | 4.1.2.13 | NZ_AP025943_1_859 | -
rxn15116_c0: beta-D-fructose-1,6-bisphosphate D-glyceraldehyde-3-phosphate-lyase (glycerone-phosphate-forming) | 1,6-di-O-phosphonato-beta-D-fructofuranose <-> Glycerone-phosphate + Glyceraldehyde3-phosphate | cytosol | 4.1.2.13 | NZ_AP025943_1_859 | -
rxn00785_c0: D-Fructose 6-phosphate:D-glyceraldehyde-3-phosphate glycolaldehyde transferase | D-fructose-6-phosphate + Glyceraldehyde3-phosphate <-> D-Xylulose5-phosphate + D-Erythrose4-phosphate | cytosol | 2.2.1.1 | NZ_AP025943_1_1334 | -
rxn01116_c0: D-Ribulose-5-phosphate 3-epimerase | D-Ribulose5-phosphate <-> D-Xylulose5-phosphate | cytosol | 5.1.3.1 | - | -
rxn01200_c0: Sedoheptulose-7-phosphate:D-glyceraldehyde-3-phosphate glycolaldehyde transferase | Glyceraldehyde3-phosphate + Sedoheptulose7-phosphate <-> ribose-5-phosphate + D-Xylulose5-phosphate | cytosol | 2.2.1.1 | NZ_AP025943_1_1334 | -
rxn00777_c0: D-ribose-5-phosphate aldose-ketose-isomerase | ribose-5-phosphate <-> D-Ribulose5-phosphate | cytosol | 5.3.1.6 | - | -
rxn15114_c0: D-ribose-5-phosphate aldose-ketose-isomerase | alpha-D-Ribose 5-phosphate <-> D-Ribulose5-phosphate | cytosol | 5.3.1.6 | - | -
rxn04443_c0: sedoheptulose-7-phosphate:D-glyceraldehyde-3-phosphate glycolaldehydetransferase | ribose-5-phosphate + Aminofructose 6-phosphate <-> Sedoheptulose7-phosphate + Iminoerythrose 4-phosphate | cytosol | 2.2.1.1 | NZ_AP025943_1_1334 | -
rxn04678_c0: D-Sedoheptulose-7-phosphate:thiamin diphosphate glycolaldehydetransferase | TPP + Sedoheptulose7-phosphate <-> ribose-5-phosphate + 2-(1,2-Dihydroxyethyl)-TPP | cytosol | 2.2.1.1 | NZ_AP025943_1_1334 | -
rxn04676_c0: D-xylulose-5-phosphate:thiamin diphosphate glycolaldehydetransferase | TPP + D-Xylulose5-phosphate <-> Glyceraldehyde3-phosphate + 2-(1,2-Dihydroxyethyl)-TPP | cytosol | 2.2.1.1 | NZ_AP025943_1_1334 | -
rxn15228_c0: Sedoheptulose-7-phosphate:D-glyceraldehyde-3-phosphate glycolaldehyde transferase | Glyceraldehyde3-phosphate + Sedoheptulose7-phosphate <-> D-Xylulose5-phosphate + alpha-D-Ribose 5-phosphate | cytosol | 2.2.1.1 | NZ_AP025943_1_1334 | -
rxn15271_c0: beta-D-Fructose 6-phosphate:D-glyceraldehyde-3-phosphate glycolaldehyde transferase | Glyceraldehyde3-phosphate + 6-O-phosphonato-beta-D-fructofuranose <-> D-Xylulose5-phosphate + D-Erythrose4-phosphate | cytosol | 2.2.1.1 | NZ_AP025943_1_1334 | -
rxn15630_c0: sedoheptulose-7-phosphate:D-glyceraldehyde-3-phosphate glycolaldehydetransferase | Aminofructose 6-phosphate + alpha-D-Ribose 5-phosphate <-> Sedoheptulose7-phosphate + Iminoerythrose 4-phosphate | cytosol | 2.2.1.1 | NZ_AP025943_1_1334 | -
rxn15640_c0: D-Sedoheptulose-7-phosphate:thiamin diphosphate glycolaldehydetransferase | TPP + Sedoheptulose7-phosphate <-> 2-(1,2-Dihydroxyethyl)-TPP + alpha-D-Ribose 5-phosphate | cytosol | 2.2.1.1 | NZ_AP025943_1_1334 | -
rxn15298_c0: diphosphate:beta-D-fructose-6-phosphate 1-phosphotransferase | PPi + 6-O-phosphonato-beta-D-fructofuranose -> Phosphate + H+ + 1,6-di-O-phosphonato-beta-D-fructofuranose | cytosol | 2.7.1.90 | NZ_AP025943_1_279 or NZ_AP025943_1_67 | -
rxn33862_c0: Ribulose Phosphate 3 Epimerase | L-ribulose-5-phosphate <-> L-Xylulose 5-phosphate | cytosol | 5.1.3.1 | - | -